Escherichia coli str. K-12 substr. MG1655 (cgj-tang/MAMBO_MCMC_run): Putative Transporters
Organism: Escherichia coli
3 reactions and 3 genes.
The model file names no subsystems; reactions are grouped by the subsystem or pathway that their identifiers have in BiGG, VMH, KEGG or MetaCyc, so a group may be only a fragment of its pathway.

- Cyanate [extracellular] + proton [extracellular] → Cyanate [cytosol] + proton [cytosol]. Cyanate transport via proton symport, encoded by 0000000.0.peg.349 [g280].
- 4-Aminobutanoate [cytosol] + L-glutamate(1-) [extracellular] ⇌ 4-Aminobutanoate [extracellular] + L-glutamate(1-) [cytosol]. 4-aminobutyrate/glutamate antiport, encoded by 0000000.0.peg.1559 [g541].
- proton [extracellular] + Phenylpropanoate [extracellular] ⇌ proton [cytosol] + Phenylpropanoate [cytosol]. 3-phenylpropionate transport via proton symport, reversible, encoded by 0000000.0.peg.2637 [g900].

Genes: 0000000.0.peg.349, 0000000.0.peg.1559, 0000000.0.peg.2637